Reactions with no subsystem in Thalassiosira pseudonana (part 4 of 7)
Subsystem of 16bestgem Thalassiosira pseudonana, a genome-scale metabolic model of Thalassiosira pseudonana. It holds 1022 reactions and 2363 genes.

453. myo-inositol-1-phosphate synthase-like protein (RXN66-579)
   β-D-glucose 6-phosphate => 1D-myo-inositol 3-monophosphate  (cytosol)
   Genes: (THAPSDRAFT_36788) or (THAPSDRAFT_30924 and THAPSDRAFT_5605) or (THAPSDRAFT_5605) or (THAPSDRAFT_30924)

454. glucosylceramidase (GLUCOSYLCERAMIDASE-RXN)
   a β-D-glucosyl-N-acylsphingosine + H2O => a sphingosine ceramide + D-glucopyranose  (cytosol)
   Genes: THAPSDRAFT_264891

455. carboxypeptidase (GLY-X-CARBOXYPEPTIDASE-RXN)
   a peptide with a penultimate glycine + H2O => a peptide with a C-terminal glycine + an amino acid  (cytosol)
   Genes: THAPSDRAFT_37838

456. gamma-glutamyltransferase (GAMMA-GLUTAMYLTRANSFERASE-RXN)
   an amino acid + a 5-L-glutamyl-[peptide] => an α-(5-L-glutamyl)-amino acid + a peptide + 2 H+  (cytosol)
   Genes: (THAPSDRAFT_262573) or (THAPSDRAFT_264759 and THAPSDRAFT_263836)

457. alpha-glycerol phosphatase (GLYCEROL-1-PHOSPHATASE-RXN)
   glycerol 1-phosphate + H2O => glycerol + phosphate  (cytosol)
   Genes: THAPSDRAFT_261766 and THAPSDRAFT_25544

458. Xanthosine-5'-phosphate:ammonia ligase (AMP-forming) (GMP-SYN-NH3-RXN)
   XMP + ammonia + ATP => GMP + AMP + diphosphate + H+  (cytosol)
   Genes: THAPSDRAFT_40223

459. GDP phosphohydrolase (GUANOSINE-DIPHOSPHATASE-RXN)
   GDP + H2O => H+ + GMP + phosphate  (cytosol)
   Genes: (THAPSDRAFT_31247) or (THAPSDRAFT_261769)

460. guanlylate cyclase (GUANYLCYC-RXN)
   GTP => cyclic-GMP + diphosphate  (cytosol)
   Genes: (THAPSDRAFT_263361) or (THAPSDRAFT_24575 and THAPSDRAFT_9284 and THAPSDRAFT_261678 and THAPSDRAFT_263953) or (THAPSDRAFT_262088 and THAPSDRAFT_8274 and THAPSDRAFT_8258 and THAPSDRAFT_263745 and THAPSDRAFT_268740 and THAPSDRAFT_24827) or (THAPSDRAFT_22610) or (THAPSDRAFT_262719 and THAPSDRAFT_263361 and THAPSDRAFT_261678 and THAPSDRAFT_263505 and THAPSDRAFT_24575 and THAPSDRAFT_9284 and THAPSDRAFT_263953)

461. Guanosine 3',5'-cyclic phosphate 5'-nucleotidohydrolase (35-CYCLIC-GMP-PHOSPHODIESTERASE-RXN)
   cyclic-GMP + H2O => H+ + GMP  (cytosol)
   Genes: (THAPSDRAFT_260890) or (THAPSDRAFT_22401) or (THAPSDRAFT_36273) or (THAPS_263128) or (THAPSDRAFT_264344 and THAPS_35637 and THAPSDRAFT_32760 and THAPSDRAFT_262976 and THAPSDRAFT_261018 and THAPSDRAFT_260917 and THAPSDRAFT_260754) or (THAPSDRAFT_260754) or (THAPSDRAFT_264344 and THAPS_35637 and THAPSDRAFT_32760 and THAPSDRAFT_262976 and THAPSDRAFT_260917)

462. glucokinase (HEXOKINASE-RXN)
   a D-hexose + ATP => D-hexose 6-phosphate + ADP + H+  (cytosol)
   Genes: (THAPSDRAFT_263566) or (THAPSDRAFT_268372) or (THAPSDRAFT_261320) or (THAPSDRAFT_263374)

463. HOMOSERDEAM-RXN
   L-homoserine => 2-oxobutanoate + ammonium  (cytosol)
   Genes: (THAPSDRAFT_240) or (THAPSDRAFT_9830) or (THAPSDRAFT_269520)

464. GTP:5-hydroxy-L-lysine O-phosphotransferase (HYDROXYLYSINE-KINASE-RXN)
   5-hydroxy-L-lysine + GTP <=> H+ + (5R)-5-phosphooxy-L-lysine + GDP  (cytosol)
   Genes: THAPSDRAFT_1165

465. (5R)-5-phosphonooxy-L-lysine phosphate-lyase (deaminating; (S)-2-amino-6-oxohexanoate-forming) (RXN-13609)
   (5R)-5-phosphooxy-L-lysine + H2O <=> (S)-2-amino-6-oxohexanoate + ammonium + phosphate  (cytosol)
   Genes: THAPSDRAFT_2775

466. dihydrolipoyllysine-residue (3-methylbutanoyl)transferase (ISOVALERYLCOA-DHLIPOAMIDE-RXN)
   3-methylbutanoyl-CoA + an [apo BCAA dehydrogenase E2 protein] N6-dihydrolipoyl-L-lysine <=> a [apo BCAA dehydrogenase E2 protein] N6-S-[3-methylbutanoyl]dihydrolipoyl-L-lysine + CoA  (cytosol)
   Genes: THAPSDRAFT_36291

467. ATP:kanamycin 3'-O-phosphotransferase (KANAMYCIN-KINASE-RXN)
   a kanamycin + ATP => a kanamycin 3'-phosphate + ADP + H+  (cytosol)
   Genes: (THAPSDRAFT_1165) or (THAPSDRAFT_21303)

468. L-iditol:NAD+ 2-oxidoreductase (L-IDITOL-2-DEHYDROGENASE-RXN)
   L-iditol + NAD+ <=> keto-L-sorbose + NADH + H+  (cytosol)
   Genes: THAPSDRAFT_1394

469. CPN (LYSINEARGININE-CARBOXYPEPTIDASE-RXN)
   a protein with a basic C-terminal amino-acid + H2O => a peptide + a basic amino acid  (cytosol)
   Genes: THAPSDRAFT_22549

470. dihydrolipoyllysine-residue (2-methylbutanoyl)transferase (MBCOA-DHLIPOAMIDE-RXN)
   (2S)-2-methylbutanoyl-CoA + an [apo BCAA dehydrogenase E2 protein] N6-dihydrolipoyl-L-lysine <=> an [apo BCAA dehydrogenase E2 protein] N6-S-[2-methylbutanoyl]dihydrolipoyl-L-lysine + CoA  (cytosol)
   Genes: THAPSDRAFT_36291

471. 3-methyl-2-oxobutanoate dehydrogenase [(S)-2-methylbutanoyl-transferring) (METHYLVALERATE-RXN)
   H+ + (3S)-3-methyl-2-oxopentanoate + a [BCAA dehydrogenase E2 protein] N6-lipoyl-L-lysine <=> an [apo BCAA dehydrogenase E2 protein] N6-S-[2-methylbutanoyl]dihydrolipoyl-L-lysine + CO2  (cytosol)
   Genes: (THAPSDRAFT_795) or (THAPSDRAFT_32067)

472. methionyl-trna formyltransferase (METHIONYL-TRNA-FORMYLTRANSFERASE-RXN)
   an N10-formyltetrahydrofolate + an L-methionyl-[initiator tRNAMet] => a tetrahydrofolate + an N-formyl-L-methionyl-[initiator tRNAmet] + H+  (cytosol)
   Genes: THAPSDRAFT_34771

473. beta-1,4-galactosyltransferase (N-ACETYLLACTOSAMINE-SYNTHASE-RXN)
   UDP-α-D-galactose + N-Acetyl-D-glucosamine => β-D-galactosyl-(1→4)-N-acetyl-D-glucosamine + UDP + H+  (cytosol)
   Genes: THAPSDRAFT_262632

474. NAD or nadp-dependent reductase (NADPH--FERRIHEMOPROTEIN-REDUCTASE-RXN)
   an oxidized hemoprotein + NADPH + H+ => a reduced hemoprotein + NADP+  (cytosol)
   Genes: (THAPSDRAFT_38543) or (THAPSDRAFT_264678) or (THAPSDRAFT_36634) or (THAPSDRAFT_29228) or (THAPSDRAFT_38370) or (THAPSDRAFT_36599) or (THAPSDRAFT_36634 and THAPSDRAFT_36599) or (THAPS_35390 and THAPSDRAFT_30981) or (THAPSDRAFT_32716) or (THAPSDRAFT_268560) or (THAPSDRAFT_3625)

475. ATP phosphohydrolase (protein-secreting) (NUCLEOSIDE-TRIPHOSPHATASE-RXN)
   H2O + a nucleoside triphosphate => phosphate + a nucleoside diphosphate + H+  (cytosol)
   Genes: (THAPSDRAFT_42620) or (THAPSDRAFT_32779) or (THAPSDRAFT_12088) or (THAPSDRAFT_263879) or (THAPSDRAFT_42652) or (THAPSDRAFT_40335) or (THAPSDRAFT_263726) or (THAPSDRAFT_34824) or (THAPSDRAFT_37376) or (THAPSDRAFT_23179) or (THAPSDRAFT_9851) or (THAPSDRAFT_262129) or (THAPSDRAFT_261657) or (THAPSDRAFT_261781) or (THAPSDRAFT_41829) or (THAPSDRAFT_262722) or (THAPSDRAFT_26931) or (THAPSDRAFT_5942) or (THAPSDRAFT_42365) or (THAPSDRAFT_4043) or (THAPSDRAFT_38987) or (THAPSDRAFT_264792) or (THAPS_41256) or (THAPSDRAFT_42646) or (THAPS_35726) or (THAPSDRAFT_15537) or (THAPSDRAFT_269593) or (THAPSDRAFT_23811) or (THAPSDRAFT_12602) or (THAPSDRAFT_39241) or (THAPSDRAFT_264421) or (THAPSDRAFT_bd977) or (THAPSDRAFT_17585) or (THAPSDRAFT_38216) or (THAPSDRAFT_268689) or (THAPS_38121) or (THAPSDRAFT_24795) or (THAPSDRAFT_26806) or (THAPSDRAFT_267952) or (THAPSDRAFT_5586) or (THAPSDRAFT_37979) or (THAPSDRAFT_36204) or (THAPSDRAFT_261072) or (THAPSDRAFT_20985) or (THAPSDRAFT_20248) or (THAPSDRAFT_22016) or (THAPSDRAFT_16039) or (THAPSDRAFT_262914) or (THAPSDRAFT_39864) or (THAPSDRAFT_263509) or (THAPSDRAFT_33766) or (THAPS_29057) or (THAPSDRAFT_32661) or (THAPSDRAFT_12403) or (THAPSDRAFT_31145) or (THAPSDRAFT_32795) or (THAPSDRAFT_39110) or (THAPSDRAFT_bd1378) or (THAPSDRAFT_269450) or (THAPSDRAFT_26926) or (THAPSDRAFT_32736) or (THAPSDRAFT_270227) or (THAPSDRAFT_37988) or (THAPSDRAFT_821) or (THAPSDRAFT_3032) or (THAPSDRAFT_bd1290) or (THAPSDRAFT_14140) or (THAPSDRAFT_2233) or (THAPSDRAFT_264258) or (THAPSDRAFT_416) or (THAPSDRAFT_263947) or (THAPSDRAFT_268714) or (THAPSDRAFT_31037) or (THAPSDRAFT_264070) or (THAPSDRAFT_34729) or (THAPSDRAFT_22322) or (THAPS_264548) or (THAPSDRAFT_6606) or (THAPS_19298) or (THAPSDRAFT_9716) or (THAPSDRAFT_38258) or (THAPSDRAFT_38685) or (THAPSDRAFT_19345) or (THAPSDRAFT_31932) or (THAPSDRAFT_39278) or (THAPS_263135) or (THAPSDRAFT_31928) or (THAPSDRAFT_10136) or (THAPSDRAFT_36563) or (THAPSDRAFT_38757) or (THAPSDRAFT_37795) or (THAPSDRAFT_33970) or (THAPSDRAFT_22679) or (THAPSDRAFT_723) or (THAPSDRAFT_21498) or (THAPSDRAFT_261867) or (THAPSDRAFT_bd1861) or (THAPSDRAFT_268271) or (THAPSDRAFT_262593) or (THAPSDRAFT_14942) or (THAPSDRAFT_35103) or (THAPSDRAFT_13335) or (THAPSDRAFT_bd1563) or (THAPSDRAFT_262908) or (THAPSDRAFT_268049) or (THAPSDRAFT_29117) or (THAPSDRAFT_37123) or (THAPSDRAFT_270120) or (THAPSDRAFT_40529) or (THAPS_15593) or (THAPSDRAFT_22526) or (THAPSDRAFT_669) or (THAPSDRAFT_32840) or (THAPSDRAFT_27656) or (THAPS_270352) or (THAPSDRAFT_43076) or (THAPSDRAFT_36753) or (THAPS_38046) or (THAPSDRAFT_15887) or (THAPSDRAFT_bd1360) or (THAPSDRAFT_31930) or (THAPSDRAFT_268080) or (THAPSDRAFT_7902) or (THAPSDRAFT_bd1455) or (THAPSDRAFT_39157) or (THAPSDRAFT_260805) or (THAPSDRAFT_37398) or (THAPSDRAFT_12637) or (THAPSDRAFT_33225) or (THAPSDRAFT_37571) or (THAPSDRAFT_bd1133) or (THAPSDRAFT_39710) or (THAPSDRAFT_263010) or (THAPSDRAFT_34782) or (THAPSDRAFT_38363) or (THAPSDRAFT_17657) or (THAPSDRAFT_35985) or (THAPSDRAFT_14597) or (THAPSDRAFT_28523) or (THAPSDRAFT_261527) or (THAPSDRAFT_264816) or (THAPSDRAFT_25025) or (THAPSDRAFT_11614) or (THAPSDRAFT_39187) or (THAPSDRAFT_bd2107) or (THAPSDRAFT_32329) or (THAPSDRAFT_33256) or (THAPSDRAFT_24016) or (THAPSDRAFT_42282) or (THAPSDRAFT_38230) or (THAPSDRAFT_261829) or (THAPSDRAFT_264776) or (THAPSDRAFT_40402) or (THAPSDRAFT_32766) or (THAPSDRAFT_262980) or (THAPSDRAFT_14109) or (THAPSDRAFT_14225) or (THAPSDRAFT_261690) or (THAPSDRAFT_39286) or (THAPSDRAFT_35108) or (THAPSDRAFT_1743) or (THAPSDRAFT_9707) or (THAPSDRAFT_21050) or (THAPSDRAFT_31406) or (THAPSDRAFT_bd980) or (THAPSDRAFT_38475) or (THAPSDRAFT_37834) or (THAPSDRAFT_22368) or (THAPSDRAFT_21326) or (THAPSDRAFT_11506) or (THAPSDRAFT_9195) or (THAPS_263118) or (THAPSDRAFT_35059) or (THAPSDRAFT_14707) or (THAPSDRAFT_264869) or (THAPSDRAFT_34418) or (THAPSDRAFT_35968) or (THAPSDRAFT_31690) or (THAPSDRAFT_31543) or (THAPSDRAFT_3459) or (THAPSDRAFT_262564) or (THAPSDRAFT_26702) or (THAPSDRAFT_32037) or (THAPSDRAFT_22965) or (THAPS_7208) or (THAPSDRAFT_27451) or (THAPSDRAFT_10440) or (THAPSDRAFT_22766) or (THAPSDRAFT_37124) or (THAPSDRAFT_18557) or (THAPSDRAFT_1095) or (THAPSDRAFT_262679) or (THAPSDRAFT_bd1214) or (THAPSDRAFT_32223) or (THAPSDRAFT_25846) or (THAPSDRAFT_bd1318) or (THAPSDRAFT_31803) or (THAPSDRAFT_37638) or (THAPSDRAFT_263012) or (THAPSDRAFT_34850) or (THAPSDRAFT_31575) or (THAPSDRAFT_268446) or (THAPSDRAFT_13149) or (THAPSDRAFT_12570) or (THAPSDRAFT_36597) or (THAPSDRAFT_bd1652) or (THAPS_16503) or (THAPSDRAFT_262303) or (THAPSDRAFT_24590) or (THAPSDRAFT_262526) or (THAPSDRAFT_37960) or (THAPS_269240) or (THAPSDRAFT_40929) or (THAPSDRAFT_261368) or (THAPSDRAFT_34221) or (THAPS_29053) or (THAPSDRAFT_15610) or (THAPSDRAFT_33425) or (THAPSDRAFT_13459) or (THAPSDRAFT_3719) or (THAPSDRAFT_204) or (THAPSDRAFT_38860) or (THAPSDRAFT_30851) or (THAPSDRAFT_4624) or (THAPSDRAFT_41952) or (THAPSDRAFT_43120) or (THAPSDRAFT_268766) or (THAPSDRAFT_263641) or (THAPSDRAFT_24527) or (THAPSDRAFT_273) or (THAPSDRAFT_649) or (THAPSDRAFT_261250) or (THAPSDRAFT_40522) or (THAPSDRAFT_263483) or (THAPS_13982) or (THAPSDRAFT_37621) or (THAPSDRAFT_354) or (THAPSDRAFT_269322) or (THAPSDRAFT_3078) or (THAPSDRAFT_36576) or (THAPSDRAFT_40985) or (THAPSDRAFT_5635) or (THAPSDRAFT_13578) or (THAPSDRAFT_14616) or (THAPSDRAFT_40001) or (THAPSDRAFT_32807) or (THAPS_7249) or (THAPSDRAFT_39924) or (THAPSDRAFT_bd529) or (THAPSDRAFT_39417) or (THAPS_35342) or (THAPSDRAFT_267997) or (THAPSDRAFT_34303) or (THAPSDRAFT_39953) or (THAPSDRAFT_8762) or (THAPSDRAFT_39173) or (THAPSDRAFT_12846) or (THAPSDRAFT_269148) or (THAPS_269263) or (THAPSDRAFT_34661) or (THAPSDRAFT_17110) or (THAPSDRAFT_16947) or (THAPSDRAFT_24475) or (THAPSDRAFT_16679) or (THAPSDRAFT_bd1221) or (THAPSDRAFT_268868) or (THAPSDRAFT_23902) or (THAPSDRAFT_32564) or (THAPSDRAFT_34027) or (THAPSDRAFT_bd1720) or (THAPSDRAFT_40509) or (THAPSDRAFT_37509) or (THAPSDRAFT_37665) or (THAPSDRAFT_7582) or (THAPS_18303) or (THAPSDRAFT_34541) or (THAPSDRAFT_bd1983) or (THAPSDRAFT_5001) or (THAPSDRAFT_28682) or (THAPSDRAFT_35798) or (THAPSDRAFT_13884) or (THAPSDRAFT_263653) or (THAPSDRAFT_8779) or (THAPSDRAFT_12645) or (THAPSDRAFT_269556) or (THAPSDRAFT_41778) or (THAPSDRAFT_25629) or (THAPS_573) or (THAPSDRAFT_bd392) or (THAPSDRAFT_34237) or (THAPSDRAFT_26545) or (THAPSDRAFT_31665) or (THAPSDRAFT_268889) or (THAPSDRAFT_1393) or (THAPSDRAFT_337) or (THAPSDRAFT_6285) or (THAPSDRAFT_8959) or (THAPS_35266) or (THAPSDRAFT_5283) or (THAPSDRAFT_268812) or (THAPSDRAFT_32522) or (THAPSDRAFT_39841) or (THAPSDRAFT_264728) or (THAPSDRAFT_37748) or (THAPSDRAFT_261577) or (THAPSDRAFT_7378) or (THAPSDRAFT_3858) or (THAPSDRAFT_34412) or (THAPSDRAFT_261639) or (THAPSDRAFT_264206) or (THAPSDRAFT_2084) or (THAPSDRAFT_261141) or (THAPS_29049) or (THAPSDRAFT_33868) or (THAPSDRAFT_264783) or (THAPSDRAFT_21882) or (THAPSDRAFT_bd190) or (THAPSDRAFT_263361) or (THAPSDRAFT_263579) or (THAPSDRAFT_33088) or (THAPSDRAFT_39824) or (THAPSDRAFT_262083) or (THAPSDRAFT_268619) or (THAPSDRAFT_7742) or (THAPSDRAFT_20993) or (THAPSDRAFT_21004) or (THAPSDRAFT_263934) or (THAPSDRAFT_8830) or (THAPSDRAFT_33252) or (THAPSDRAFT_264672) or (THAPSDRAFT_8997) or (THAPSDRAFT_260861) or (THAPSDRAFT_3583) or (THAPSDRAFT_262422) or (THAPS_41306) or (THAPSDRAFT_42515) or (THAPSDRAFT_34487) or (THAPSDRAFT_263644) or (THAPSDRAFT_516) or (THAPSDRAFT_33685) or (THAPSDRAFT_261381)

476. alpha-keto acid-omega-amidase (OMEGA-AMIDASE-RXN)
   a monoamide of a dicarboxylate + H2O => a dicarboxylate + ammonium  (cytosol)
   Genes: (THAPSDRAFT_28148) or (THAPSDRAFT_27101) or (THAPSDRAFT_24614)

477. peptidyl-prolyl cis-trans isomerase; ppiase (PEPTIDYLPROLYL-ISOMERASE-RXN)
   a [protein]-L-proline (ω = 180) <=> a [protein]-L-proline (ω = 0)  (cytosol)
   Genes: (THAPSDRAFT_262613) or (THAPSDRAFT_31912 and THAPSDRAFT_37976) or (THAPSDRAFT_36243) or (THAPSDRAFT_34265) or (THAPS_10847) or (THAPSDRAFT_31535 and THAPSDRAFT_8845) or (THAPSDRAFT_34742) or (THAPSDRAFT_16679) or (THAPSDRAFT_270148) or (THAPSDRAFT_34104) or (THAPSDRAFT_19701) or (THAPSDRAFT_2732) or (THAPSDRAFT_29244) or (THAPSDRAFT_14384) or (THAPSDRAFT_20504) or (THAPSDRAFT_30976) or (THAPSDRAFT_31598) or (THAPSDRAFT_39062) or (THAPSDRAFT_32093) or (THAPSDRAFT_33153) or (THAPSDRAFT_2874) or (THAPSDRAFT_31034) or (THAPSDRAFT_37574 and THAPSDRAFT_37790) or (THAPSDRAFT_21647) or (THAPSDRAFT_268881) or (THAPSDRAFT_37574) or (THAPSDRAFT_37367) or (THAPSDRAFT_264879) or (THAPSDRAFT_37790) or (THAPS_797) or (THAPSDRAFT_31121) or (THAPSDRAFT_2353) or (THAPSDRAFT_36775) or (THAPSDRAFT_18469) or (THAPSDRAFT_1160) or (THAPSDRAFT_41658) or (THAPSDRAFT_1584 and THAPSDRAFT_1418) or (THAPSDRAFT_18469 and THAPSDRAFT_37911) or (THAPS_23596) or (THAPSDRAFT_37911) or (THAPSDRAFT_33855) or (THAPSDRAFT_37277) or (THAPSDRAFT_37976) or (THAPSDRAFT_28199) or (THAPSDRAFT_1357) or (THAPSDRAFT_20335) or (THAPS_7233 and THAPS_23596) or (THAPSDRAFT_31535) or (THAPSDRAFT_25223) or (THAPSDRAFT_4402) or (THAPSDRAFT_3878) or (THAPS_23540) or (THAPSDRAFT_9720) or (THAPSDRAFT_21689 and THAPSDRAFT_2702) or (THAPSDRAFT_36431) or (THAPSDRAFT_268902) or (THAPSDRAFT_20686) or (THAPSDRAFT_3435 and THAPSDRAFT_20335 and THAPSDRAFT_4402) or (THAPSDRAFT_20024 and THAPSDRAFT_34864) or (THAPSDRAFT_22424) or (THAPSDRAFT_24850) or (THAPSDRAFT_25115)

478. peptidyl-tRNA:aminoacyl-tRNA N-peptidyltransferase (PEPTIDYLTRANSFERASE-RXN)
   a peptidyl-[tRNA] + a charged tRNA => a peptidyl-aminoacyl-[tRNA] + an uncharged tRNA  (cytosol)
   Genes: THAPSDRAFT_20420

479. Phenylpyruvate keto-enol-isomerase (PHENYLPYRUVATE-TAUTOMERASE-RXN)
   3-phenyl-2-oxopropanoate <=> enol-phenylpyruvate  (cytosol)

480. 2'(3')-polynucleotidase (POLYNUCLEOTIDE-3-PHOSPHATASE-RXN)
   a 3'-phosphopolynucleotide + H2O => a polynucleotide without a 3'-phosphate + phosphate  (cytosol)
   Genes: (THAPSDRAFT_263428) or (THAPSDRAFT_7423) or (THAPSDRAFT_6182)

481. 5'-hydroxyl RNA kinase (POLYNUCLEOTIDE-5-HYDROXYL-KINASE-RXN)
   a 5'-dephospho-[DNA] + ATP <=> a 5'-phospho-[DNA] + ADP + H+  (cytosol)
   Genes: (THAPSDRAFT_270121) or (THAPSDRAFT_34412) or (THAPSDRAFT_6182)

482. Prephenate:NADP+ oxidoreductase(decarboxylating) (PREPHENATE-DEHYDROGENASE-NADP+-RXN)
   prephenate + NADP+ => 3-(4-hydroxyphenyl)pyruvate + CO2 + NADPH  (cytosol)
   Genes: (THAPSDRAFT_33055 and THAPSDRAFT_260885 and THAPSDRAFT_6264) or (THAPSDRAFT_33055 and THAPSDRAFT_6264)

483. propionate coa-transferase (PROPIONLACT-RXN)
   propanoyl-CoA + (S)-lactate <=> propanoate + (S)-lactoyl-CoA  (cytosol)
   Genes: THAPSDRAFT_174

484. L-O-Phosphoserine phosphohydrolase (PSERPHOSPHA-RXN)
   L(or D)-O-phosphoserine + H2O + H+ => D-or-L-serine + phosphate  (cytosol)
   Genes: THAPSDRAFT_32137

485. ANase (PURINE-NUCLEOSIDASE-RXN)
   H2O + a purine ribonucleoside => D-ribofuranose + a purine base  (cytosol)
   Genes: (THAPSDRAFT_36459) or (THAPSDRAFT_31819)

486. RXN-14882
   aldehydo-D-ribose <=> D-ribofuranose  (cytosol)

487. aliphatic amidase (PYRAZIN-RXN)
   pyrazinamide + H2O => ammonium + pyrazine-2-carboxylate  (cytosol)
   Genes: (THAPS_23464) or (THAPS_263203) or (THAPSDRAFT_25861) or (THAPSDRAFT_22473)

488. zinc-dependent alcohol dehydrogenase (QOR-RXN)
   NADPH + 2 a quinone + H+ => NADP+ + 2 a semiquinone  (cytosol)
   Genes: (THAPSDRAFT_32955 and THAPSDRAFT_33109) or (THAPSDRAFT_2553 and THAPSDRAFT_32955 and THAPSDRAFT_33109) or (THAPSDRAFT_269114) or (THAPSDRAFT_263685)

489. R170-RXN
   2 Cu2+ + NADH => 2 Cu+ + NAD+ + H+  (cytosol)
   Genes: THAPSDRAFT_11488

490. RXN-14455
   Cu+ [cytosol] + ATP [cytosol] + H2O [cytosol] => Cu+ [extracellular] + ADP [cytosol] + phosphate [cytosol] + H+ [cytosol]
   Genes: (THAPSDRAFT_261657) or (THAPSDRAFT_261392) or (THAPS_263051) or (THAPSDRAFT_264357) or (THAPSDRAFT_2190) or (THAPSDRAFT_270065)

491. R4-RXN
   NADH + H+ + an organic hydroperoxide => an alcohol + NAD+ + H2O  (cytosol)
   Genes: (THAPSDRAFT_1936) or (THAPSDRAFT_270374) or (THAPSDRAFT_18089) or (THAPSDRAFT_bd1013) or (THAPSDRAFT_270261) or (THAPSDRAFT_270271 and THAPSDRAFT_11178)

492. all-trans-retinol dehydrogenase (NAD) (RETINOL-DEHYDROGENASE-RXN)
   all-trans-retinol + NAD+ <=> all-trans-retinal + H+ + NADH  (cytosol)
   Genes: THAPSDRAFT_3192

493. RNA ligase (RNA-LIGASE-ATP-RXN)
   an [RNA]-3'-hydroxyl + a 5'-phospho-ribonucleoside-[RNA] + ATP => a ribonucleic acid + AMP + diphosphate  (cytosol)
   Genes: THAPSDRAFT_41953

494. Escherichia coli ribonuclease I' (3.1.27.5-RXN)
   a ribonucleic acid + H2O => an [RNA]-3'-ribonucleoside-3'-phosphate + a 5'-hydroxy-ribonucleotide-3'-[RNA] + H+  (cytosol)
   Genes: (THAPSDRAFT_5896) or (THAPSDRAFT_21710)

495. RNA cyclase (RNA-3-PHOSPHATE-CYCLASE-RXN)
   an [RNA]-3'-ribonucleoside-3'-phosphate + ATP => an [RNA]-3'-ribonucleoside-2',3'-cyclophosphate + diphosphate + AMP  (cytosol)
   Genes: (THAPSDRAFT_11913) or (THAPSDRAFT_25669) or (THAPSDRAFT_264570) or (THAPSDRAFT_2555)

496. dna-directed RNA polymerase I 40kDa polypeptide, rpo1-1-like protein (DNA-DIRECTED-RNA-POLYMERASE-RXN)
   a nucleoside triphosphate + a ribonucleic acid => diphosphate + a ribonucleic acid  (cytosol)
   Genes: (THAPSDRAFT_268553) or (THAPSDRAFT_37100) or (THAPSDRAFT_24019) or (THAPSDRAFT_38815) or (THAPSDRAFT_262598) or (THAPSDRAFT_41636) or (THAPSDRAFT_270013) or (THAPSDRAFT_168) or (THAPSDRAFT_264222) or (THAPSDRAFT_21462) or (THAPSDRAFT_39698) or (THAPSDRAFT_28816) or (THAPSDRAFT_39536) or (THAPSDRAFT_16440) or (THAPSDRAFT_36845) or (THAPSDRAFT_40884) or (THAPSDRAFT_264786) or (THAPSDRAFT_40925) or (THAPSDRAFT_6383) or (THAPSDRAFT_268010) or (THAPSDRAFT_269018) or (THAPSDRAFT_22031) or (THAPSDRAFT_3718) or (THAPSDRAFT_9746) or (THAPSDRAFT_bd2050) or (THAPSDRAFT_bd1267) or (THAPSDRAFT_263350) or (THAPSDRAFT_bd997) or (THAPSDRAFT_42412) or (THAPSDRAFT_6458) or (THAPSDRAFT_36330) or (THAPSDRAFT_269893 and THAPSDRAFT_20431) or (THAPSDRAFT_bd439) or (THAPSDRAFT_268816) or (THAPSDRAFT_3439 and THAPSDRAFT_21355) or (THAPSDRAFT_24285) or (THAPSDRAFT_21933) or (THAPSDRAFT_11342) or (THAPSDRAFT_37328) or (THAPSDRAFT_1622) or (THAPSDRAFT_263565) or (THAPSDRAFT_33682) or (THAPSDRAFT_37306) or (THAPSDRAFT_20469) or (THAPSDRAFT_263375)

497. ATP:polynucleotide adenylyltransferase (POLYNUCLEOTIDE-ADENYLYLTRANSFERASE-RXN)
   ATP + a ribonucleic acid => diphosphate + a ribonucleic acid  (cytosol)
   Genes: (THAPS_29013) or (THAPSDRAFT_13920) or (THAPS_23362) or (THAPSDRAFT_22296) or (THAPSDRAFT_23130) or (THAPSDRAFT_27834) or (THAPSDRAFT_21622) or (THAPSDRAFT_20734)

498. RNA-DIRECTED-RNA-POLYMERASE-RXN
   a ribonucleic acid + a nucleoside triphosphate <=> a ribonucleic acid + diphosphate  (cytosol)
   Genes: (THAPSDRAFT_8068) or (THAPSDRAFT_34982) or (THAPSDRAFT_9342) or (THAPSDRAFT_8068 and THAPSDRAFT_34982) or (THAPS_7059)

499. UTP:RNA uridylyltransferase (RNA-URIDYLYLTRANSFERASE-RXN)
   a ribonucleic acid + UTP <=> a ribonucleic acid + diphosphate  (cytosol)
   Genes: (THAPSDRAFT_36372) or (THAPS_35230) or (THAPSDRAFT_24659)

500. ATP:[DNA-directed RNA polymerase] phosphotransferase (RNA-POLYMERASE-SUBUNIT-KINASE-RXN)
   ATP + [a DNA-directed RNA-polymerase] => ADP + phospho-[DNA-directed RNA-polymerase]  (cytosol)
   Genes: (THAPSDRAFT_36406 and THAPSDRAFT_27167) or (THAPS_35387) or (THAPSDRAFT_33726) or (THAPSDRAFT_15887) or (THAPSDRAFT_14004) or (THAPSDRAFT_32468) or (THAPSDRAFT_260943)

501. (7,8-dihydropterin-6-yl)methyl diphosphate:4-(beta-D-ribofuranosyl)aniline 5'-phosphate 6-hydroxymethyl-7,8-dihydropterintransferase (RXN-10009)
   4-(β-D-ribofuranosyl)aminobenzene-5'-phosphate + (7,8-dihydropterin-6-yl)methyl diphosphate => 7,8-dihydropterin-6-ylmethyl-4-(β-D-ribofuranosyl)aminobenzene 5'-phosphate + diphosphate  (cytosol)
   Genes: THAPSDRAFT_22171

502. RXN-10453
   3'-phosphoadenylyl-sulfate + an 11-hydroxyjasmonate => adenosine 3',5'-bisphosphate + an 11-hydroxyjasmonate sulfate + H+  (cytosol)
   Genes: (THAPSDRAFT_25839) or (THAPSDRAFT_5757)

503. rxn01487 (RXN-10625)
   geranylgeranyl diphosphate + 3 NADPH + 3 H+ => phytyl diphosphate + 3 NADP+  (cytosol)
   Genes: THAPSDRAFT_10234

504. (S)-piperidine-2-carboxamide amidohydrolase (RXN-10757)
   (S)-piperidine-2-carboxamide + H2O => L-pipecolate + ammonium  (cytosol)
   Genes: THAPSDRAFT_4760 and THAPSDRAFT_22365 and THAPSDRAFT_3752

505. (S)-piperidine-2-carboxamide amidohydrolase (RXN-10758)
   L-proline amide + H2O => L-proline + ammonium  (cytosol)
   Genes: THAPSDRAFT_4760 and THAPSDRAFT_22365 and THAPSDRAFT_3752

506. (6-4) PHR (RXN-10771)
   a (6-4) photoproduct (in DNA) + hν => two adjacent pyrimidine nucleosides in DNA  (cytosol)
   Genes: THAPSDRAFT_262946

507. RXN-10857
   7,8-dihydromonapterin => glycolaldehyde + 6-(hydroxymethyl)-7,8-dihydropterin  (cytosol)
   Genes: THAPSDRAFT_37471

508. 4-coumarate-coa ligase (RXN-10919)
   sinapate + CoA + ATP => diphosphate + sinapoyl-CoA + AMP  (cytosol)
   Genes: (THAPSDRAFT_262283) or (THAPSDRAFT_37819)

509. RXN-13728
   sinapoyl-CoA + 16-hydroxypalmitate <=> CoA + 16-sinapoyloxypalmitate  (cytosol)
   Genes: THAPSDRAFT_34585

510. D-myo-Inositol 1,3,4-trisphosphate 1-phosphohydrolase (RXN-10939)
   D-myo-inositol (1,3,4)-trisphosphate + H2O => phosphate + D-myo-inositol (3,4)-bisphosphate  (cytosol)
   Genes: (THAPSDRAFT_263722) or (THAPSDRAFT_5989 and THAPSDRAFT_263360) or (THAPSDRAFT_4580)

511. RXN-10948
   D-myo-inositol (4,5)-bisphosphate + ATP => H+ + D-myo-inositol (1,4,5)-trisphosphate + ADP  (cytosol)
   Genes: THAPSDRAFT_8726

512. ATP:1D-myo-inositol-1,4,5-trisphosphate 3,6-phosphotransferase (RXN-13197)
   2 ATP + D-myo-inositol (1,4,5)-trisphosphate => D-myo-inositol 1,3,4,5,6-pentakisphosphate + 2 ADP + 2 H+  (cytosol)
   Genes: THAPSDRAFT_8726

513. RXN-10963
   a diphospho-1D-myo-inositol tetrakisphosphate + H2O <=> D-myo-inositol 1,3,4,5,6-pentakisphosphate + phosphate + H+  (cytosol)
   Genes: (THAPS_23577) or (THAPSDRAFT_2492)

514. myo-inositol monophosphatase (RXN-10949)
   a myo-inositol monophosphate + H2O => myo-inositol + phosphate  (cytosol)
   Genes: (THAPSDRAFT_23201) or (THAPSDRAFT_34390 and THAPSDRAFT_16912 and THAPSDRAFT_bd899) or (THAPS_23379) or (THAPSDRAFT_16912) or (THAPSDRAFT_34390 and THAPSDRAFT_bd899) or (THAPSDRAFT_263776) or (THAPSDRAFT_5989 and THAPSDRAFT_263360) or (THAPSDRAFT_17302 and THAPSDRAFT_31846) or (THAPS_17443)

515. phosphatidylinositol synthase (RXN-20525)
   a CDP-1-acyl-2-arachidonoyl-glycerol + myo-inositol => a 1-acyl-2-arachidonoyl-phosphatidylinositol + CMP + H+  (cytosol)
   Genes: THAPSDRAFT_35830 and THAPSDRAFT_261271

516. phosphatidylinositol 4-kinase-like protein (RXN-20526)
   a 1-acyl-2-arachidonoyl-phosphatidylinositol + ATP => a 1-acyl-2-arachidonoyl-phosphatidylinositol 4-phosphate + ADP + H+  (cytosol)
   Genes: (THAPSDRAFT_31223) or (THAPSDRAFT_262528) or (THAPSDRAFT_260874) or (THAPS_29000) or (THAPSDRAFT_17031) or (THAPSDRAFT_262527) or (THAPSDRAFT_262529)

517. RXN-20527
   a 1-acyl-2-arachidonoyl-phosphatidylinositol 4-phosphate + ATP => a 1-acyl-2-arachidonoyl-sn-glycero-3-phospho-D-myo-inositol 4,5-bisphosphate + ADP + H+  (cytosol)
   Genes: (THAPSDRAFT_37409) or (THAPSDRAFT_33946) or (THAPSDRAFT_34295) or (THAPSDRAFT_264335) or (THAPSDRAFT_18434) or (THAPSDRAFT_267971) or (THAPSDRAFT_31276) or (THAPSDRAFT_261065 and THAPSDRAFT_38732)

518. myo-inositol monophosphatase (RXN-10953)
   1D-myo-inositol 5-monophosphate + H2O => myo-inositol + phosphate  (cytosol)
   Genes: (THAPSDRAFT_17302 and THAPSDRAFT_31846) or (THAPSDRAFT_34390 and THAPSDRAFT_bd899) or (THAPSDRAFT_263776) or (THAPSDRAFT_23201) or (THAPSDRAFT_34390 and THAPSDRAFT_16912 and THAPSDRAFT_bd899) or (THAPS_23379) or (THAPSDRAFT_16912) or (THAPSDRAFT_5989 and THAPSDRAFT_263360) or (THAPS_17443)

519. myo-inositol monophosphatase (RXN-10954)
   1D-myo-inositol 6-monophosphate + H2O => myo-inositol + phosphate  (cytosol)
   Genes: (THAPSDRAFT_23201) or (THAPSDRAFT_34390 and THAPSDRAFT_16912 and THAPSDRAFT_bd899) or (THAPS_23379) or (THAPSDRAFT_16912) or (THAPSDRAFT_34390 and THAPSDRAFT_bd899) or (THAPSDRAFT_263776) or (THAPSDRAFT_5989 and THAPSDRAFT_263360) or (THAPSDRAFT_17302 and THAPSDRAFT_31846) or (THAPS_17443)

520. RXN-10965
   1D-myo-inositol 1,5-bis(diphosphate) 2,3,4,6-tetrakisphosphate + H2O <=> H+ + 1D-myoinositol 5-diphosphate 1,2,3,4,6-pentakisphosphate + phosphate  (cytosol)
   Genes: (THAPS_23577) or (THAPSDRAFT_2492)

521. 5-Diphosphoinositol pentakisphosphate diphosphohydrolase (RXN-10964)
   1D-myoinositol 5-diphosphate 1,2,3,4,6-pentakisphosphate + H2O => phytate + phosphate + H+  (cytosol)
   Genes: (THAPS_23577) or (THAPSDRAFT_2492)

522. RXN-10977
   1D-myo-inositol 1-diphosphate 2,3,4,5,6-pentakisphosphate + H2O <=> phytate + phosphate + H+  (cytosol)
   Genes: (THAPS_23577) or (THAPSDRAFT_2492)

523. RXN-10978
   1D-myo-inositol 3-diphosphate 1,2,4,5,6-pentakisphosphate + H2O <=> phytate + phosphate + 2 H+  (cytosol)
   Genes: (THAPS_23577) or (THAPSDRAFT_2492)

524. RXN-7186
   1D-myo-inositol (1,2,3,4,6)-pentakisphosphate + ATP <=> H+ + phytate + ADP  (cytosol)
   Genes: THAPSDRAFT_8726

525. RXN-10975
   1D-myo-inositol 1,5-bis(diphosphate) 2,3,4,6-tetrakisphosphate + H2O <=> H+ + 1D-myo-inositol 1-diphosphate 2,3,4,5,6-pentakisphosphate + phosphate  (cytosol)
   Genes: (THAPS_23577) or (THAPSDRAFT_2492)

526. RXN-10976
   3,5-bisdiphosphoinositol-1D-myo-inositol 2,3,4,6-tetrakisphosphate + H2O <=> 1D-myo-inositol 3-diphosphate 1,2,4,5,6-pentakisphosphate + phosphate  (cytosol)
   Genes: (THAPS_23577) or (THAPSDRAFT_2492)

527. 1,4-dihydroxy-2-naphthoate polyprenyltransferase (RXN-11047)
   an all-trans-polyisoprenyl diphosphate + 1,4-dihydroxy-2-naphthoate + H+ => a 2-demethylmenaquinol + diphosphate + CO2  (cytosol)
   Genes: THAPSDRAFT_37495

528. atp-dependent RNA helicase (RXN-11109)
   wound RNA + ATP + H2O => an unwound RNA + ADP + phosphate + H+  (cytosol)
   Genes: (THAPSDRAFT_269997) or (THAPSDRAFT_34221 and THAPSDRAFT_14597) or (THAPSDRAFT_269450) or (THAPSDRAFT_972) or (THAPSDRAFT_24132) or (THAPSDRAFT_262515) or (THAPSDRAFT_268049) or (THAPSDRAFT_38285) or (THAPSDRAFT_268651) or (THAPSDRAFT_37786) or (THAPSDRAFT_32736) or (THAPSDRAFT_262963 and THAPSDRAFT_262964) or (THAPSDRAFT_23655) or (THAPSDRAFT_34661) or (THAPSDRAFT_39953) or (THAPSDRAFT_26470) or (THAPSDRAFT_42515) or (THAPSDRAFT_12259) or (THAPS_35726) or (THAPSDRAFT_354) or (THAPSDRAFT_37638) or (THAPSDRAFT_bd875) or (THAPSDRAFT_34030) or (THAPSDRAFT_36291) or (THAPSDRAFT_bd446) or (THAPSDRAFT_29531) or (THAPSDRAFT_13254) or (THAPSDRAFT_25866) or (THAPSDRAFT_262422) or (THAPSDRAFT_22350) or (THAPSDRAFT_37809) or (THAPSDRAFT_39735) or (THAPSDRAFT_5078) or (THAPSDRAFT_269556) or (THAPSDRAFT_14225 and THAPSDRAFT_31037) or (THAPSDRAFT_42282) or (THAPSDRAFT_649) or (THAPSDRAFT_8997) or (THAPSDRAFT_31932) or (THAPSDRAFT_268080) or (THAPSDRAFT_38472) or (THAPSDRAFT_268451) or (THAPSDRAFT_38475) or (THAPSDRAFT_40402) or (THAPSDRAFT_34027) or (THAPSDRAFT_13578) or (THAPSDRAFT_42599) or (THAPSDRAFT_18557) or (THAPSDRAFT_31037) or (THAPSDRAFT_bd190 and THAPSDRAFT_33252) or (THAPSDRAFT_13335) or (THAPSDRAFT_34221) or (THAPSDRAFT_14109) or (THAPSDRAFT_40929) or (THAPSDRAFT_32807) or (THAPSDRAFT_261639) or (THAPSDRAFT_262722) or (THAPSDRAFT_14597) or (THAPSDRAFT_21498) or (THAPSDRAFT_2838) or (THAPSDRAFT_262980 and THAPSDRAFT_12570 and THAPSDRAFT_bd392) or (THAPSDRAFT_31575) or (THAPSDRAFT_21682 and THAPSDRAFT_268451) or (THAPSDRAFT_35984) or (THAPSDRAFT_20605) or (THAPSDRAFT_20627) or (THAPSDRAFT_14225) or (THAPSDRAFT_19099) or (THAPSDRAFT_34782) or (THAPSDRAFT_268812) or (THAPSDRAFT_12570) or (THAPSDRAFT_40733) or (THAPSDRAFT_268372) or (THAPSDRAFT_262908) or (THAPSDRAFT_42380) or (THAPSDRAFT_4612) or (THAPSDRAFT_263034) or (THAPSDRAFT_1743) or (THAPSDRAFT_25977) or (THAPS_6704) or (THAPSDRAFT_4624) or (THAPSDRAFT_5760) or (THAPSDRAFT_26926 and THAPS_13982 and THAPSDRAFT_16947) or (THAPSDRAFT_24510) or (THAPSDRAFT_21159) or (THAPSDRAFT_263715 and THAPSDRAFT_263713) or (THAPSDRAFT_25484) or (THAPSDRAFT_5796) or (THAPSDRAFT_21222) or (THAPSDRAFT_33220) or (THAPSDRAFT_269376) or (THAPS_25363) or (THAPSDRAFT_30913) or (THAPSDRAFT_261203) or (THAPSDRAFT_20613) or (THAPS_23335) or (THAPSDRAFT_39864) or (THAPSDRAFT_22918) or (THAPSDRAFT_10468) or (THAPSDRAFT_264868) or (THAPSDRAFT_22149) or (THAPSDRAFT_30986) or (THAPSDRAFT_22404) or (THAPSDRAFT_261839) or (THAPSDRAFT_24626) or (THAPSDRAFT_10129)

529. DNA helicase (RXN-11135)
   ATP + H2O + a supercoiled duplex DNA => ADP + phosphate + H+ + 2 a single stranded DNA  (cytosol)
   Genes: (THAPSDRAFT_31609) or (THAPSDRAFT_24375 and THAPSDRAFT_8841 and THAPSDRAFT_24377) or (THAPSDRAFT_24795) or (THAPSDRAFT_34975) or (THAPSDRAFT_34498 and THAPS_38190) or (THAPSDRAFT_20248) or (THAPSDRAFT_26545) or (THAPSDRAFT_262303) or (THAPSDRAFT_12259) or (THAPSDRAFT_29936) or (THAPS_6658) or (THAPSDRAFT_28217) or (THAPSDRAFT_8762) or (THAPSDRAFT_269123) or (THAPSDRAFT_4372) or (THAPSDRAFT_269893 and THAPSDRAFT_20431) or (THAPSDRAFT_262526) or (THAPSDRAFT_22350) or (THAPSDRAFT_31575) or (THAPSDRAFT_263996) or (THAPSDRAFT_261829) or (THAPSDRAFT_268048) or (THAPSDRAFT_bd1221) or (THAPSDRAFT_34738) or (THAPSDRAFT_27451) or (THAPSDRAFT_37362) or (THAPSDRAFT_25110) or (THAPSDRAFT_35907) or (THAPSDRAFT_972) or (THAPSDRAFT_11439) or (THAPSDRAFT_36273) or (THAPSDRAFT_20469) or (THAPSDRAFT_263934) or (THAPSDRAFT_33970) or (THAPS_35501 and THAPSDRAFT_263947) or (THAPSDRAFT_268868) or (THAPSDRAFT_32522) or (THAPSDRAFT_264431) or (THAPSDRAFT_21599) or (THAPSDRAFT_268080) or (THAPSDRAFT_5916) or (THAPSDRAFT_262785 and THAPSDRAFT_8134 and THAPSDRAFT_5658 and THAPSDRAFT_4254 and THAPSDRAFT_4045 and THAPSDRAFT_6595) or (THAPSDRAFT_21004) or (THAPSDRAFT_13444) or (THAPS_35501) or (THAPSDRAFT_4372 and THAPSDRAFT_40265) or (THAPSDRAFT_268582) or (THAPSDRAFT_2525) or (THAPSDRAFT_22991) or (THAPSDRAFT_264792) or (THAPSDRAFT_263947) or (THAPSDRAFT_260941) or (THAPSDRAFT_263816) or (THAPS_15593 and THAPSDRAFT_bd1221) or (THAPSDRAFT_20622) or (THAPSDRAFT_35968 and THAPSDRAFT_bd1983) or (THAPSDRAFT_21220) or (THAPSDRAFT_38860) or (THAPS_15593) or (THAPSDRAFT_bd529) or (THAPSDRAFT_262487) or (THAPSDRAFT_263010) or (THAPSDRAFT_263669) or (THAPSDRAFT_19345) or (THAPSDRAFT_261639) or (THAPSDRAFT_24527)

530. DNA primase (RXN0-5021)
   a single stranded DNA + a ribonucleoside triphosphate => ssDNA/pppN(pN)n-1 hybrid + diphosphate  (cytosol)
   Genes: (THAPSDRAFT_269893 and THAPSDRAFT_20431) or (THAPSDRAFT_37328) or (THAPSDRAFT_bd439) or (THAPSDRAFT_1622) or (THAPSDRAFT_3439 and THAPSDRAFT_21355) or (THAPSDRAFT_21462)

531. ACL5 (RXN-11190)
   S-adenosyl 3-(methylsulfanyl)propylamine + spermidine => S-methyl-5'-thioadenosine + thermospermine + H+  (cytosol)
   Genes: THAPSDRAFT_269901

532. carboxylesterase (RXN-11192)
   cocaine + H2O => H+ + ecgonine methyl ester + benzoate  (cytosol)
   Genes: THAPSDRAFT_28496 and THAPSDRAFT_5954

533. RXN-11195
   2 a ferrihemoglobin + NADH => NAD+ + H+ + 2 a ferrohemoglobin  (cytosol)
   Genes: (THAPSDRAFT_38543) or (THAPSDRAFT_25299) or (THAPSDRAFT_264678) or (THAPSDRAFT_33937) or (THAPSDRAFT_24484) or (THAPSDRAFT_264361 and THAPSDRAFT_261756)

534. RXN-11196
   D-proline + a ubiquinone => 1-pyrroline-2-carboxylate + a ubiquinol + H+  (cytosol)
   Genes: THAPSDRAFT_261447

535. RXN-11217
   hydantoin + H2O <=> N-carbamoylglycine + H+  (cytosol)
   Genes: THAPSDRAFT_20086

536. 4-coumarate-coa ligase (RXN-1122)
   5-hydroxyferulate + CoA + ATP => AMP + diphosphate + 5-hydroxy-feruloyl-CoA  (cytosol)
   Genes: (THAPSDRAFT_37819) or (THAPSDRAFT_262283)

537. chitooligosaccharide deacetylase (RXN-11313)
   N,N'-diacetylchitobiose + H2O => N-acetyl-β-D-glucosaminyl-(1→4)-D-glucosamine + acetate  (cytosol)
   Genes: THAPSDRAFT_263642

538. 4-hydroxybenzoate nonaprenyltransferase (RXN-11368)
   an isoprenoid diphosphate + 4-Hydroxybenzoate => a 4-hydroxy-3-polyprenylbenzoate + diphosphate  (cytosol)
   Genes: THAPSDRAFT_36738

539. (all-E) hexaprenyl diphosphate synthase (RXN-11485)
   geranylgeranyl diphosphate + 2 3-methylbut-3-en-1-yl diphosphate => all-trans-hexaprenyl diphosphate + 2 diphosphate  (cytosol)
   Genes: THAPSDRAFT_40801 and THAPSDRAFT_31929

540. Os03g0599800 protein (RXN-11552)
   UDP-β-L-arabinofuranose <=> UDP-β-L-arabinopyranose  (cytosol)
   Genes: THAPSDRAFT_20008

541. C1A heparanase (RXN-11553)
   heparan sulfate containing a glucuronate--N,3-O-disulfo-D-glucosamine disaccharide + H2O => short heparan sulfate fragments  (cytosol)
   Genes: (THAPSDRAFT_36738) or (THAPSDRAFT_264353) or (THAPSDRAFT_4674) or (THAPSDRAFT_bd1944)

542. RXN-11554
   heparan sulfate containing a glucuronate--N,6-O-disulfo-D-glucosamine disaccharide + H2O <=> short heparan sulfate fragments  (cytosol)
   Genes: (THAPSDRAFT_4674) or (THAPSDRAFT_36738) or (THAPSDRAFT_264353) or (THAPSDRAFT_bd1944)

543. 16S rRNA (guanine527-N7)-methyltransferase (RXN-11578)
   S-adenosyl-L-methionine + a guanine527 in 16S rRNA => S-adenosyl-L-homocysteine + an N7-methylguanine527 in 16S rRNA  (cytosol)
   Genes: THAPSDRAFT_11824

544. 21S rRNA (uridine2791-2'-O)-methyltransferase (RXN-11580)
   S-adenosyl-L-methionine + a uridine2791 in 21S rRNA => S-adenosyl-L-homocysteine + H+ + a 2'-O-methyluridine2791 in 21S rRNA  (cytosol)
   Genes: THAPS_263142

545. FOMT (RXN-11585)
   3 S-adenosyl-L-methionine + tricetin => 3 H+ + 3 S-adenosyl-L-homocysteine + 3',4',5'-O-trimethyltricetin  (cytosol)
   Genes: THAPSDRAFT_261017

546. 23S rRNA (guanosine2251-2'-O)-methyltransferase (RXN-11588)
   S-adenosyl-L-methionine + guanosine2251 in 23S rRNA => 2-O-methylguanosine2251 in 23S rRNA + S-adenosyl-L-homocysteine + H+  (cytosol)
   Genes: THAPSDRAFT_264345

547. 16S rRNA (cytosine967-C5)-methyltransferase (RXN-11591)
   S-adenosyl-L-methionine + a cytosine967 in 16S rRNA => a 5-methylcytosine967 in 16S rRNA + S-adenosyl-L-homocysteine + H+  (cytosol)
   Genes: THAPSDRAFT_9908

548. 16S rRNA (cytosine1407-C5)-methyltransferase (RXN-11593)
   S-adenosyl-L-methionine + a cytosine1407 in 16S rRNA => S-adenosyl-L-homocysteine + a 5-methylcytosine1407 in 16S rRNA + H+  (cytosol)
   Genes: THAPSDRAFT_23686

549. 23S rRNA (adenine1618-N6)-methyltransferase (RXN-11596)
   S-adenosyl-L-methionine + adenine1618 in 23S rRNA => an N6-methyladenine1618 in 23S rRNA + S-adenosyl-L-homocysteine + H+  (cytosol)
   Genes: THAPSDRAFT_11744

550. 16S rRNA (uracil1498-N3)-methyltransferase (RXN-11598)
   S-adenosyl-L-methionine + a uracil1498 in 16S rRNA => S-adenosyl-L-homocysteine + an N3-methyluracil1498 in 16S rRNA + H+  (cytosol)
   Genes: THAPS_6953

551. 23S rRNA (cytosine1962-C5)-methyltransferase (RXN-11602)
   S-adenosyl-L-methionine + a cytosine1962 in 23S rRNA => a 5-methylcytosine1962 in 23S rRNA + S-adenosyl-L-homocysteine + H+  (cytosol)
   Genes: (THAPSDRAFT_5885) or (THAPSDRAFT_35911)

552. hyaluronidase (RXN-11618)
   dermatan sulfate containing 4-O-sulfo-N-acetyl-D-galactosamine and L-iduronate 2-O-sulfate + H2O => dermatan sulfate repeat unit  (cytosol)
   Genes: THAPS_7249

553. RXN-11620
   H2O + chondroitin sulfate => chondroitin sulfate disaccharide  (cytosol)
   Genes: THAPS_7249

554. 18S rRNA (adenine1779-N6/adenine1780-N6)-dimethyltransferase (RXN-11634)
   4 S-adenosyl-L-methionine + an adenine1779/adenine1780 in 18S rRNA => 4 H+ + an N6-dimethyladenine1779/N6-dimethyladenine1780 in 18S rRNA + 4 S-adenosyl-L-homocysteine  (cytosol)
   Genes: (THAPSDRAFT_28300) or (THAPS_15424)

555. 16S rRNA (cytosine1402-N4)-methyltransferase (RXN-11638)
   S-adenosyl-L-methionine + a cytidine1402 in 16S rRNA => S-adenosyl-L-homocysteine + an N4-methylcytidine1402 in 16S rRNA + H+  (cytosol)
   Genes: THAPSDRAFT_1680

556. separase (RXN-11693)
   H2O + a RAD21 cohesin subunit => 2 a peptide  (cytosol)
   Genes: THAPSDRAFT_260749